One subsystem of AGORA 1.03 Cedecea davisae DSM 4568, a genome-scale metabolic model of Cedecea davisae DSM 4568: 15 reactions and 6 genes.

reaction | equation | compartment | EC | gene rule | PMID
Cobinamide adenyltransferase | ATP + Cobinamide + H+ <=> Adenosyl cobinamide + triphosphate(5-) | cytosol | 2.5.1.17 | g.32230.CDS.2285 | -
Adenosyl cobinamide kinase | Adenosyl cobinamide + ATP => Adenosyl cobinamide phosphate + ADP + H+ | cytosol | 2.7.1.156 | unknown gene | -
Adenosyl cobinamide phosphate guanyltransferase | Adenosyl cobinamide phosphate + GTP + H+ => Adenosine-GDP-cobinamide + Diphosphate | cytosol | 2.7.7.62 | unknown gene | -
Adenosylcobalamin 5-phosphate synthase | Adenosine-GDP-cobinamide + N1-(alpha-D-ribosyl)-5,6-dimethylbenzimidazole => Adenosylcobalamin + GMP + H+ | cytosol | 2.7.8.26 | unknown gene | -
precorrin-8X methylmutase | cobalt-precorrin 8 <=> Cobyrinate | cytosol | 5.4.99.60 | g.32230.CDS.769 | -
Oxygen Independent coproporphyrinogen-III oxidase | 2 S-Adenosyl-L-methionine + Coproporphyrinogen III => 2 CO2 + 2 5-Deoxyadenosine + 2 L-methionine + Protoporphyrinogen IX | cytosol | 1.3.98.3, 1.3.99.22 | g.32230.CDS.4244 | -
protoporphyrinogen oxidase (anaerobic) | 3 Fumarate + Protoporphyrinogen IX => Protoporphyrin + 3 Succinate | cytosol | 1.3.3.4 | g.32230.CDS.4191 | -
cob(II)yrinic acid a,c-diamide reductase | 2 Cob(II)yrinate a,c diamide + NADH => 2 Cob(I)yrinate a,c diamide + H+ + NAD+ | cytosol | - | 566551.4.peg.2200 | -
cob(I)yrinic acid a,c-diamide adenosyltransferase | ATP + Cob(I)yrinate a,c diamide + H+ => Adenosyl cobyrinate diamide + triphosphate(5-) | cytosol | 2.5.1.17 | 566551.4.peg.2200 | -
precorrin-8X methylmutase | H+ + Precorrin 8 => Hydrogenobyrinate | cytosol | 5.4.99.61 | g.32230.CDS.769 | -
alpha-ribazole 5-phosphate phosphatase | N1-(5-Phospho-alpha-D-ribosyl)-5,6-dimethylbenzimidazole + H2O => phosphate + N1-(alpha-D-ribosyl)-5,6-dimethylbenzimidazole | cytosol | 3.1.3.73 | unknown gene | -
S adenosyl L methionine uroporphyrinogen III C methyltransferase | S-Adenosyl-L-methionine + Uroporphyrinogen III <=> S-Adenosyl-L-homocysteine + H+ + Precorrin 1 | cytosol | - | g.32230.CDS.3067 | -
S adenosyl L methionine precorrin 1 C methyltransferase | S-Adenosyl-L-methionine + Precorrin 1 <=> S-Adenosyl-L-homocysteine + dihydrosirohydrochlorin | cytosol | - | g.32230.CDS.3067 | -
sirohydrochlorin dehydrogenase (NAD) | dihydrosirohydrochlorin + NAD+ => H+ + NADH + sirohydrochlorin | cytosol | 1.3.1.76 | unknown gene | -
sirohydrochlorin ferrochelatase | Fe2+ + sirohydrochlorin => 3 H+ + Siroheme | cytosol | 4.99.1.4 | g.32230.CDS.3067 | -

Subsystem: Vitamin B12 metabolism